A KEGG organism pathway
Organism: Penaeus chinensis (fleshy prawn) (Eukaryotes > Animals > other Arthropods > Crustaceans) (part 6 of 10)
Genes are placed on KEGG's reference pathway by orthology. The organism may not use every step.

Further reactions
* Ubiquinone + Succinate <=> Ubiquinol + Fumarate (R13223, EC 1.3.5.1). Catalysed by succinate dehydrogenase (ubiquinone) flavoprotein subunit: SdhA; succinate dehydrogenase (ubiquinone) iron-sulfur subunit: SdhB.
* D-Ribose 5-phosphate <=> 5-Phospho-alpha-D-ribose 1-diphosphate. ATP + D-Ribose 5-phosphate <=> AMP + 5-Phospho-alpha-D-ribose 1-diphosphate (R01049, EC 2.7.6.1). Catalysed by ribose-phosphate pyrophosphokinase: Prps (125028014).
* (Glc)3 (GlcNAc)2 (Man)9 (PP-Dol)1 + Protein asparagine <=> Dolichyl diphosphate + (Glc)3 (GlcNAc)2 (Man)9 (Asn)1. Protein asparagine + G00008 <=> Dolichyl diphosphate + G00009 (R05976, EC 2.4.99.18). Catalysed by dolichyl-diphosphooligosaccharide---protein glycosyltransferase: Stt3B (125029456), Stt3A (125038970); dolichyl-diphosphooligosaccharide---protein glycosyltransferase subunit 1 (ribophorin I): 125038567; dolichyl-diphosphooligosaccharide---protein glycosyltransferase subunit 2 (ribophorin II): OstDelta (125037298); dolichyl-diphosphooligosaccharide---protein glycosyltransferase subunit DAD1/OST2: Dad1 (125032425); dolichyl-diphosphooligosaccharide---protein glycosyltransferase subunit DDOST/WBP1: Ost48 (125041408).
* ADP + Orthophosphate <=> ATP + H2O. ATP + H2O <=> ADP + Orthophosphate (R00086, EC 3.6.1.15, 3.6.1.5). Catalysed by apyrase: 125025655; nucleoside-triphosphatase: 125038746.
* Malonyl-[acyl-carrier protein] + Hexadecanoyl-[acp] <=> 3-Oxostearoyl-[acp]. Hexadecanoyl-[acp] + Malonyl-[acyl-carrier protein] <=> 3-Oxostearoyl-[acp] + Acyl-carrier protein + CO2 (R07762, EC 2.3.1.179, 2.3.1.199). Catalysed by 3-oxoacyl-[acyl-carrier-protein] synthase II: 125027301; elongation of very long chain fatty acids protein 6: Baldspot (125038209).
* 3-Oxostearoyl-[acp] <=> (3R)-3-Hydroxyoctadecanoyl-[acyl-carrier protein]. 3-Oxostearoyl-[acp] + NADPH + H+ <=> (3R)-3-Hydroxyoctadecanoyl-[acyl-carrier protein] + NADP+ (R07763, EC 1.1.1.100). Catalysed by 3-oxoacyl-[acyl-carrier protein] reductase: 125037840.
* Tetradecanoyl-[acp] <=> Tetradecanoic acid. Tetradecanoyl-[acp] + H2O <=> Acyl-carrier protein + Tetradecanoic acid (R08159, EC 3.1.2.14). Catalysed by fatty acid synthase, animal type: FASN1.
* Hexadecanoyl-[acp] <=> Hexadecanoic acid. Hexadecanoyl-[acp] + H2O <=> Acyl-carrier protein + Hexadecanoic acid (R01706, EC 2.3.1.85). Catalysed by fatty acid synthase, animal type: FASN1.
* Hexadecanoic acid <=> Palmitoyl-CoA. Palmitoyl-CoA + H2O <=> CoA + Hexadecanoic acid (R01274, EC 3.1.2.2, 3.1.2.22). Catalysed by acyl-coenzyme A thioesterase 1/2/4: 125033018, 125041175; palmitoyl-protein thioesterase: Ppt1 (125041186), Ppt2 (125043138).
* Palmitoyl-CoA + Retinol <=> CoA + Retinyl palmitate (R02367, EC 2.3.1.76). Catalysed by diacylglycerol O-acyltransferase 1: mdy.
* Retinol <=> Retinal. Retinol + NAD+ <=> Retinal + NADH + H+ (R02124, EC 1.1.1.1, 1.1.1.105). Catalysed by S-(hydroxymethyl)glutathione dehydrogenase / alcohol dehydrogenase: 125037478, 125037480; all-trans-retinol dehydrogenase (NAD+): 125027371, 125032787, 125032955, 125038549, 125041919.
* Retinal <=> beta-Carotene. beta-Carotene + Oxygen <=> 2 Retinal (R00032, EC 1.13.11.63). Catalysed by beta-carotene 15,15'-dioxygenase: 125046915.
* Retinoate <=> all-trans-4-Hydroxyretinoic acid. Retinoate + [Reduced NADPH---hemoprotein reductase] + Oxygen <=> all-trans-4-Hydroxyretinoic acid + [Oxidized NADPH---hemoprotein reductase] + H2O (R08392, EC 1.14.14.1). Catalysed by cytochrome P450 family 2 subfamily B: 125047440; cytochrome P450 family 3 subfamily A: 125025862, 125028557, 125041727, 125041728, 125041797, 125041815, 125041861, 125042027, 125042163, 125042164, 125042189, 125042256.
* Links Retinol and Retinyl ester. Acyl-CoA + Retinol <=> CoA + Retinyl ester (R02366, EC 2.3.1.76). Catalysed by diacylglycerol O-acyltransferase 1: mdy.
* 11-cis-Retinol <=> 11-cis-Retinyl palmitate. Palmitoyl-CoA + 11-cis-Retinol <=> CoA + 11-cis-Retinyl palmitate (R08381, EC 2.3.1.76). Catalysed by diacylglycerol O-acyltransferase 1: mdy.
* Retinol <=> Retinal. Retinol + NADP+ <=> Retinal + NADPH + H+ (R08379, EC 1.1.1.300). Catalysed by dehydrogenase/reductase SDR family member 4: 125029517; retinol dehydrogenase 12: 125025642, 125027028, 125029991, 125030550, 125030805, 125033181, 125046062.
* Pantetheine 4'-phosphate <=> Dephospho-CoA. Dephospho-CoA + H2O <=> Pantetheine 4'-phosphate + AMP (R03036, EC 3.6.1.9). Catalysed by ectonucleotide pyrophosphatase/phosphodiesterase family member 1/3: 125026369, 125033296, 125038178, 125040712.
* Acetyl-CoA <=> Malonyl-CoA. Malonyl-CoA <=> Acetyl-CoA + CO2 (R00233, EC 4.1.1.9). Catalysed by malonyl-CoA decarboxylase: 125029171.
* Malonyl-CoA <=> Very-long-chain 3-oxoacyl-CoA. Very-long-chain acyl-CoA + Malonyl-CoA <=> Very-long-chain 3-oxoacyl-CoA + CO2 + CoA (R10825, EC 2.3.1.199). Catalysed by elongation of very long chain fatty acids protein 6: Baldspot; elongation of very long chain fatty acids protein 4: 125046682.
* Acetoacetyl-CoA <=> Acetoacetate. Succinyl-CoA + Acetoacetate <=> Succinate + Acetoacetyl-CoA (R00410, EC 2.8.3.5). Catalysed by 3-oxoacid CoA-transferase: SCOT (125034325).
* Acetoacetyl-CoA <=> Acetoacetate. ATP + Acetoacetate + CoA <=> AMP + Diphosphate + Acetoacetyl-CoA (R01357, EC 6.2.1.16). Catalysed by acetoacetyl-CoA synthetase: 125039902.
* Cholesterol <=> 7-Dehydrocholesterol. Cholesterol + Oxygen + NADH + H+ <=> 7-Dehydrocholesterol + NAD+ + 2 H2O (R11007, EC 1.14.19.21). Catalysed by cholesterol 7-desaturase: nvd (125026412).
* Cholesterol <=> 7-Dehydrocholesterol. Cholesterol + Oxygen + NADPH + H+ <=> 7-Dehydrocholesterol + NADP+ + 2 H2O (R11008, EC 1.14.19.21). Catalysed by cholesterol 7-desaturase: nvd.
* Episterol <=> 5,7,24(28)-Ergostatrienol. Episterol + 2 Ferrocytochrome b5 + Oxygen + 2 H+ <=> 5,7,24(28)-Ergostatrienol + 2 Ferricytochrome b5 + 2 H2O (R07505). Catalysed by Delta7-sterol 5-desaturase: 125025776.
* 24-Methylenecholesterol <=> 24-epi-Campesterol. 24-Methylenecholesterol + NADPH + H+ <=> 24-epi-Campesterol + NADP+ (R11096, EC 1.3.1.-). Catalysed by Delta24-sterol reductase: 125041732.
* Carnosine <=> beta-Alanyl-N(pi)-methyl-L-histidine. S-Adenosyl-L-methionine + Carnosine <=> S-Adenosyl-L-homocysteine + beta-Alanyl-N(pi)-methyl-L-histidine (R02144, EC 2.1.1.22). Catalysed by carnosine N-methyltransferase: 125030410, 125030637.
* beta-Alanine <=> Carnosine. Carnosine + H2O <=> beta-Alanine + L-Histidine (R01166, EC 3.4.13.18). Catalysed by cytosolic nonspecific dipeptidase: Cndp2 (125028999).
* 3-Oxopropanoate <=> beta-Alanine. beta-Alanine + 2-Oxoglutarate <=> 3-Oxopropanoate + L-Glutamate (R00908, EC 2.6.1.19). Catalysed by 4-aminobutyrate aminotransferase / (S)-3-amino-2-methylpropionate transaminase: Gabat.
* Propanoyl-CoA <=> (S)-Methylmalonyl-CoA. (S)-Methylmalonyl-CoA <=> Propanoyl-CoA + CO2 (R00923, EC 4.1.1.-). Catalysed by ethylmalonyl-CoA/methylmalonyl-CoA decarboxylase: 125037073.
* Methylmalonate <=> (R)-Methylmalonyl-CoA. Methylmalonate + CoA + ATP <=> (R)-Methylmalonyl-CoA + AMP + Diphosphate (R03383, EC 6.2.1.-). Catalysed by malonyl-CoA/methylmalonyl-CoA synthetase: Acsf3 (125042332).
* Propanoyl-CoA <=> 2-Methylacetoacetyl-CoA. Propanoyl-CoA + Acetyl-CoA <=> CoA + 2-Methylacetoacetyl-CoA (R00927, EC 2.3.1.16). Catalysed by acetyl-CoA acyltransferase 2: yip2; acetyl-CoA acyltransferase: Mtpbeta.
* Propanoyl-CoA <=> Enzyme N6-(S-propyldihydrolipoyl)lysine. Propanoyl-CoA + Enzyme N6-(dihydrolipoyl)lysine <=> CoA + Enzyme N6-(S-propyldihydrolipoyl)lysine (R10998, EC 2.3.1.168). Catalysed by 2-oxoisovalerate dehydrogenase E2 component (dihydrolipoyl transacylase): Dbct.
* L-Glutamate <=> L-Glutamine. L-Glutamine + H2O <=> L-Glutamate + Ammonia (R00256, EC 3.5.1.2, 6.3.5.5). Catalysed by glutaminase: 125024978, 125041162; carbamoyl-phosphate synthase / aspartate carbamoyltransferase / dihydroorotase: rudimentary.
* 2-Oxoglutaramate <=> 2-Oxoglutarate. 2-Oxoglutaramate + H2O <=> 2-Oxoglutarate + Ammonia (R00269, EC 3.5.1.3). Catalysed by omega-amidase: 125026182.
* 2-Oxoglutarate <=> L-Glutamate. 2 L-Glutamate + NAD+ <=> L-Glutamine + 2-Oxoglutarate + NADH + H+ (R00093, EC 1.4.1.14). Catalysed by glutamate synthase (NADH): 125045218.
* L-Glutamate <=> (S)-1-Pyrroline-5-carboxylate. (S)-1-Pyrroline-5-carboxylate + NAD+ + 2 H2O <=> L-Glutamate + NADH + H+ (R00707, EC 1.2.1.88). Catalysed by 1-pyrroline-5-carboxylate dehydrogenase: P5CDh1.
* 2-Oxoglutarate <=> L-Glutamate. L-Glutamate + NAD+ + H2O <=> 2-Oxoglutarate + Ammonia + NADH + H+ (R00243, EC 1.4.1.3). Catalysed by glutamate dehydrogenase (NAD(P)+): Gdh.
* Glycine + 2-Oxoglutarate <=> Glyoxylate + L-Glutamate. Glycine + H2O + Oxygen <=> Glyoxylate + Ammonia + Hydrogen peroxide (R00366, EC 1.4.3.3). Catalysed by D-amino-acid oxidase: 125041240.
* Glyoxylate <=> Glycolate. Glycolate + NADP+ <=> Glyoxylate + NADPH + H+ (R00465, EC 1.1.1.79). Catalysed by glyoxylate/hydroxypyruvate reductase: 125046892.
* Glyoxylate <=> (4R)-4-Hydroxy-2-oxoglutarate. (4R)-4-Hydroxy-2-oxoglutarate <=> Pyruvate + Glyoxylate (R00471, EC 4.1.3.16). Catalysed by 4-hydroxy-2-oxoglutarate aldolase: 125038676.
* (4R)-4-Hydroxy-2-oxoglutarate <=> L-erythro-4-Hydroxyglutamate. L-erythro-4-Hydroxyglutamate + 2-Oxoglutarate <=> (4R)-4-Hydroxy-2-oxoglutarate + L-Glutamate (R05052, EC 2.6.1.1). Catalysed by aspartate aminotransferase, cytoplasmic: Got1; aspartate aminotransferase, mitochondrial: Got2.
* L-erythro-4-Hydroxyglutamate <=> L-1-Pyrroline-3-hydroxy-5-carboxylate. L-1-Pyrroline-3-hydroxy-5-carboxylate + NAD+ + 2 H2O <=> L-erythro-4-Hydroxyglutamate + NADH + H+ (R04444, EC 1.2.1.88). Catalysed by 1-pyrroline-5-carboxylate dehydrogenase: P5CDh1.
* L-erythro-4-Hydroxyglutamate <=> L-1-Pyrroline-3-hydroxy-5-carboxylate. L-1-Pyrroline-3-hydroxy-5-carboxylate + NADP+ + 2 H2O <=> L-erythro-4-Hydroxyglutamate + NADPH + H+ (R04445, EC 1.2.1.88). Catalysed by 1-pyrroline-5-carboxylate dehydrogenase: P5CDh1.
* L-erythro-4-Hydroxyglutamate <=> L-4-Hydroxyglutamate semialdehyde. L-erythro-4-Hydroxyglutamate + NADH + H+ <=> L-4-Hydroxyglutamate semialdehyde + NAD+ + H2O (R05051, EC 1.2.1.88). Catalysed by 1-pyrroline-5-carboxylate dehydrogenase: P5CDh1.
* L-Serine + Glyoxylate <=> Glycine + Hydroxypyruvate. L-Serine + Pyruvate <=> Hydroxypyruvate + L-Alanine (R00585, EC 2.6.1.51). Catalysed by alanine-glyoxylate transaminase / serine-glyoxylate transaminase / serine-pyruvate transaminase: Agxt.
* Pyridoxine <=> Pyridoxine phosphate. ATP + Pyridoxine <=> ADP + Pyridoxine phosphate (R01909, EC 2.7.1.35). Catalysed by pyridoxine kinase: 125036544.
* Pyridoxine <=> Pyridoxine phosphate. Pyridoxine + Orthophosphate <=> Pyridoxine phosphate + H2O (R01911, EC 3.1.3.74). Catalysed by pyridoxal phosphate phosphatase PHOSPHO2: 125037492.
* Hydroxypyruvate <=> 2-Hydroxy-3-oxopropanoate (R01394, EC 5.3.1.22). Catalysed by hydroxypyruvate isomerase: Gip (125029443).
* Glycine <=> L-2-Amino-3-oxobutanoic acid. Acetyl-CoA + Glycine <=> CoA + L-2-Amino-3-oxobutanoic acid (R00371, EC 2.3.1.29). Catalysed by glycine C-acetyltransferase: Gcat (125030794).
* Glycine <=> L-Threonine. L-Threonine <=> Glycine + Acetaldehyde (R00751, EC 4.1.2.48). Catalysed by threonine aldolase: 125024911, 125025770, 125041832, 125042144.
* L-Threonine <=> L-2-Amino-3-oxobutanoic acid. L-Threonine + NAD+ <=> L-2-Amino-3-oxobutanoic acid + NADH + H+ (R01465, EC 1.1.1.103). Catalysed by threonine 3-dehydrogenase: Tdh (125046942).
* 3-Cyano-L-alanine <=> L-Aspartate. 3-Cyano-L-alanine + 2 H2O <=> L-Aspartate + Ammonia (R00486, EC 3.5.5.4). Catalysed by beta-cyano-L-alanine hydratase/nitrilase: 125042571.
* L-Aspartate <=> N-Acetyl-L-aspartate. Acetyl-CoA + L-Aspartate <=> CoA + N-Acetyl-L-aspartate (R00487, EC 2.3.1.17). Catalysed by aspartate N-acetyltransferase: 125044251.
* D-Aspartate <=> Oxaloacetate. D-Aspartate + H2O + Oxygen <=> Oxaloacetate + Ammonia + Hydrogen peroxide (R00359, EC 1.4.3.1). Catalysed by D-aspartate oxidase: 125039369, Daao1 (125039540).
* Acetate <=> Acetyl adenylate. ATP + Acetate <=> Diphosphate + Acetyl adenylate (R00316, EC 6.2.1.1). Catalysed by acetyl-CoA synthetase: AcCoAS.
* Acetyl adenylate <=> Acetyl-CoA. Acetyl adenylate + CoA <=> AMP + Acetyl-CoA (R00236, EC 6.2.1.1). Catalysed by acetyl-CoA synthetase: AcCoAS.
* Acetaldehyde <=> Acetate. Acetaldehyde + NAD+ + H2O <=> Acetate + NADH + H+ (R00710, EC 1.2.1.3). Catalysed by aldehyde dehydrogenase (NAD+): Aldh, 125030608, 125045456; aldehyde dehydrogenase family 9 member A1: 125024670; aldehyde dehydrogenase family 7 member A1: Aldh7A1.
* Acetaldehyde <=> Acetate. Acetaldehyde + NADP+ + H2O <=> Acetate + NADPH + H+ (R00711, EC 1.2.1.5). Catalysed by aldehyde dehydrogenase (NAD(P)+): 125029556, 125031807, 125036515.
* Acetyl phosphate <=> Acetate. Acetyl phosphate + H2O <=> Acetate + Orthophosphate (R00317, EC 3.6.1.7). Catalysed by acylphosphatase: 125035990, 125047990.
* Pyruvate <=> Acetyl-CoA. Pyruvate + CoA + NAD+ <=> Acetyl-CoA + CO2 + NADH + H+ (R00209, EC 1.2.1.104). Catalysed by pyruvate dehydrogenase E1 component subunit alpha: 125047811; pyruvate dehydrogenase E1 component subunit beta: Pdhb (125032734); dihydrolipoyl dehydrogenase: 125044362; pyruvate dehydrogenase E2 component (dihydrolipoyllysine-residue acetyltransferase): muc (125043463).
* Pyruvate <=> (S)-Lactate. (S)-Lactate + NAD+ <=> Pyruvate + NADH + H+ (R00703, EC 1.1.1.27). Catalysed by L-lactate dehydrogenase: 125043527.
* Pyruvate <=> L-Cysteine. L-Cysteine + H2O <=> Hydrogen sulfide + Pyruvate + Ammonia (R00782, EC 4.4.1.1, 4.4.1.13). Catalysed by kynurenine---oxoglutarate transaminase / cysteine-S-conjugate beta-lyase / glutamine---phenylpyruvate transaminase: 125031502; cystathionine gamma-lyase: Cth.
* L-Cystine <=> Thiocysteine. L-Cystine + H2O <=> Pyruvate + Ammonia + Thiocysteine (R02408, EC 4.4.1.1, 4.4.1.13). Catalysed by kynurenine---oxoglutarate transaminase / cysteine-S-conjugate beta-lyase / glutamine---phenylpyruvate transaminase: 125031502; cystathionine gamma-lyase: Cth.
* L-Cysteate <=> 3-Sulfopyruvate. L-Cysteate + 2-Oxoglutarate <=> 3-Sulfopyruvate + L-Glutamate (R02433, EC 2.6.1.1). Catalysed by aspartate aminotransferase, cytoplasmic: Got1; aspartate aminotransferase, mitochondrial: Got2.
* Mercaptopyruvate <=> L-Cysteine. L-Cysteine + 2-Oxoglutarate <=> Mercaptopyruvate + L-Glutamate (R00895, EC 2.6.1.3). Catalysed by cysteine transaminase: Cisd2 (125036701).
* 3-Sulfinylpyruvate <=> 3-Sulfino-L-alanine. 3-Sulfino-L-alanine + 2-Oxoglutarate <=> 3-Sulfinylpyruvate + L-Glutamate (R02619, EC 2.6.1.1). Catalysed by aspartate aminotransferase, cytoplasmic: Got1; aspartate aminotransferase, mitochondrial: Got2.
* 3-Sulfino-L-alanine <=> L-Cysteine. L-Cysteine + Oxygen <=> 3-Sulfino-L-alanine (R00893, EC 1.13.11.20). Catalysed by cysteine dioxygenase: 125047079.
* L-Cysteine + [Enzyme]-cysteine <=> [Enzyme]-S-sulfanylcysteine. [Enzyme]-cysteine + L-Cysteine <=> [Enzyme]-S-sulfanylcysteine + L-Alanine (R07460, EC 2.8.1.7). Catalysed by cysteine desulfurase: Nfs1 (125033393).
* 3-Sulfino-L-alanine <=> Hypotaurine. 3-Sulfino-L-alanine <=> Hypotaurine + CO2 (R02466, EC 4.1.1.15, 4.1.1.29). Catalysed by glutamate decarboxylase: Gad1; sulfinoalanine decarboxylase / aspartate 1-decarboxylase: 125042582, 125046029, 125046146.
* Taurine <=> L-Cysteate. L-Cysteate <=> Taurine + CO2 (R01682, EC 4.1.1.15, 4.1.1.29). Catalysed by glutamate decarboxylase: Gad1; sulfinoalanine decarboxylase / aspartate 1-decarboxylase: 125042582, 125046029, 125046146.
* Mercaptopyruvate <=> L-Cysteine. L-Cysteine + 2-Oxoglutarate <=> Mercaptopyruvate + Glutamate (R00896, EC 2.6.1.1). Catalysed by aspartate aminotransferase, cytoplasmic: Got1; aspartate aminotransferase, mitochondrial: Got2.
* Phosphoenolpyruvate <=> Pyruvate. Nucleoside triphosphate + Pyruvate <=> NDP + Phosphoenolpyruvate (R02320, EC 2.7.1.40). Catalysed by pyruvate kinase: 125028931.
* 2-Oxoglutarate <=> Succinyl-CoA. 2-Oxoglutarate + CoA + NAD+ <=> Succinyl-CoA + CO2 + NADH + H+ (R08549, EC 1.2.1.105). Catalysed by 2-oxoglutarate dehydrogenase E1 component: Nc73EF; dihydrolipoyl dehydrogenase: 125044362; 2-oxoglutarate dehydrogenase E2 component (dihydrolipoamide succinyltransferase): 125034707.
* D-Glutamate <=> D-Glutamine. D-Glutamine + H2O <=> D-Glutamate + Ammonia (R01579, EC 3.5.1.2). Catalysed by glutaminase: 125024978, 125041162.
* Desmosterol <=> Cholesterol. Cholesterol + NADP+ <=> Desmosterol + H+ + NADPH (R01457, EC 1.3.1.72). Catalysed by Delta24-sterol reductase: 125041732.
* 7-Dehydrodesmosterol <=> 7-Dehydrocholesterol. 7-Dehydrodesmosterol + NADPH + H+ <=> 7-Dehydrocholesterol + NADP+ (R07507, EC 1.3.1.72). Catalysed by Delta24-sterol reductase: 125041732.
* Lathosterol <=> 5alpha-Cholesta-7,24-dien-3beta-ol. Lathosterol + NADP+ <=> 5alpha-Cholesta-7,24-dien-3beta-ol + NADPH + H+ (R05703, EC 1.3.1.72). Catalysed by Delta24-sterol reductase: 125041732.
* 2-Methylpropanoyl-CoA <=> 2-Methylprop-2-enoyl-CoA. 2-Methylpropanoyl-CoA + Acceptor <=> 2-Methylprop-2-enoyl-CoA + Reduced acceptor (R02661, EC 1.3.8.1, 1.3.8.5, 1.3.8.7, 1.3.99.-). Catalysed by butyryl-CoA dehydrogenase: Arc42; acyl-CoA dehydrogenase: Mcad; short-chain 2-methylacyl-CoA dehydrogenase: 125037738; isobutyryl-CoA dehydrogenase: 125043879.
* 2-Methylprop-2-enoyl-CoA <=> (S)-3-Hydroxyisobutyryl-CoA. 2-Methylprop-2-enoyl-CoA + H2O <=> (S)-3-Hydroxyisobutyryl-CoA (R04224, EC 4.2.1.17). Catalysed by enoyl-CoA hydratase: Echs1; enoyl-CoA hydratase / long-chain 3-hydroxyacyl-CoA dehydrogenase: Mtpalpha.
* (S)-3-Hydroxyisobutyryl-CoA <=> (S)-3-Hydroxyisobutyrate. (S)-3-Hydroxyisobutyryl-CoA + H2O <=> CoA + (S)-3-Hydroxyisobutyrate (R05064, EC 3.1.2.4). Catalysed by 3-hydroxyisobutyryl-CoA hydrolase: Hibch.
* (S)-3-Hydroxyisobutyrate <=> (S)-Methylmalonate semialdehyde. (S)-3-Hydroxyisobutyrate + NAD+ <=> (S)-Methylmalonate semialdehyde + NADH + H+ (R05066, EC 1.1.1.31). Catalysed by 3-hydroxyisobutyrate dehydrogenase: 125027152.
* (S)-Methylmalonate semialdehyde <=> Propanoyl-CoA. (S)-Methylmalonate semialdehyde + CoA + NAD+ <=> Propanoyl-CoA + CO2 + NADH + H+ (R00935, EC 1.2.1.27). Catalysed by malonate-semialdehyde dehydrogenase (acetylating) / methylmalonate-semialdehyde dehydrogenase: 125033370.
* (S)-Methylmalonate semialdehyde <=> Methylmalonate. (S)-Methylmalonate semialdehyde + NAD+ + H2O <=> Methylmalonate + NADH + H+ (R03869, EC 1.2.1.3). Catalysed by aldehyde dehydrogenase (NAD+): Aldh, 125030608, 125045456; aldehyde dehydrogenase family 9 member A1: 125024670; aldehyde dehydrogenase family 7 member A1: Aldh7A1.
* (S)-Methylmalonate semialdehyde <=> L-3-Aminoisobutanoate. L-3-Aminoisobutanoate + 2-Oxoglutarate <=> (S)-Methylmalonate semialdehyde + L-Glutamate (R04188, EC 2.6.1.22). Catalysed by 4-aminobutyrate aminotransferase / (S)-3-amino-2-methylpropionate transaminase: Gabat.
* 2-Methylpropanoyl-CoA <=> [Dihydrolipoyllysine-residue (2-methylpropanoyl)transferase] S-(2-methylpropanoyl)dihydrolipoyllysine. 2-Methylpropanoyl-CoA + Enzyme N6-(dihydrolipoyl)lysine <=> CoA + [Dihydrolipoyllysine-residue (2-methylpropanoyl)transferase] S-(2-methylpropanoyl)dihydrolipoyllysine (R02662, EC 2.3.1.168). Catalysed by 2-oxoisovalerate dehydrogenase E2 component (dihydrolipoyl transacylase): Dbct.
* (9Z,12Z,15Z)-Octadecatrienoic acid <=> Phosphatidylcholine. Phosphatidylcholine + H2O <=> 1-Acyl-sn-glycero-3-phosphocholine + (9Z,12Z,15Z)-Octadecatrienoic acid (R07859, EC 3.1.1.4). Catalysed by secretory phospholipase A2: 125031101, 125031256, 125033019, 125034791, 125045014; cytosolic phospholipase A2: 125029523; calcium-independent phospholipase A2: iPLA2-VIA (125044739), 125047204.
* Phosphatidylcholine <=> Phosphatidate. Phosphatidylcholine + H2O <=> Phosphatidate + Choline (R01310, EC 3.1.4.4). Catalysed by phospholipase D1/2: 125036089, 125036320, 125040050, 125047671, 125047672; phospholipase D3/4: 125036058.
* Phosphatidylcholine <=> Phosphatidylserine. Phosphatidylcholine + L-Serine <=> Phosphatidylserine + Choline (R07377). Catalysed by phosphatidylserine synthase 1: 125046110.
* Phenylpyruvate <=> 2-Hydroxyphenylacetate. Phenylpyruvate + Oxygen <=> 2-Hydroxyphenylacetate + CO2 (R01372, EC 1.13.11.27). Catalysed by 4-hydroxyphenylpyruvate dioxygenase: 125036097.
* Phenylpyruvate <=> 2-Hydroxy-3-phenylpropenoate (R01378, EC 5.3.2.1). Catalysed by phenylpyruvate tautomerase: 125029606.
* Phenylacetic acid <=> Phenylacetaldehyde. Phenylacetaldehyde + NAD+ + H2O <=> Phenylacetic acid + NADH + H+ (R02536, EC 1.2.1.5). Catalysed by aldehyde dehydrogenase (NAD(P)+): 125029556, 125031807, 125036515.
* Phenylacetic acid <=> Phenylacetaldehyde. Phenylacetaldehyde + NADP+ + H2O <=> Phenylacetic acid + NADPH + H+ (R02537, EC 1.2.1.5). Catalysed by aldehyde dehydrogenase (NAD(P)+): 125029556, 125031807, 125036515.
* 3-Fumarylpyruvate <=> Fumarate + Pyruvate. 3-Fumarylpyruvate + H2O <=> Fumarate + Pyruvate (R01085, EC 3.7.1.5). Catalysed by acylpyruvate hydrolase: 125027322.
* L-Phenylalanine <=> Phenethylamine. L-Phenylalanine <=> Phenethylamine + CO2 (R00699, EC 4.1.1.28). Catalysed by aromatic-L-amino-acid/L-tryptophan decarboxylase: 125031311.
* L-Phenylalanine <=> L-Tyrosine. Tetrahydrobiopterin + L-Phenylalanine + Oxygen <=> Dihydrobiopterin + L-Tyrosine + H2O (R01795, EC 1.14.16.1). Catalysed by phenylalanine-4-hydroxylase: 125027909.
* L-Tyrosine + 3,4-Dihydroxy-L-phenylalanine <=> Dopaquinone. 3,4-Dihydroxy-L-phenylalanine + L-Tyrosine + Oxygen <=> Dopaquinone + 3,4-Dihydroxy-L-phenylalanine + H2O (R02078, EC 1.14.18.1). Catalysed by tyrosinase: 125026552, 125031336, 125045898, 125045899, 125046082, 125046086, 125046091, 125046093, 125046164, 125046223, 125046228, 125046232, 125046233, 125046236, 125046240, 125046244, 125046247.
* 3-(4-Hydroxyphenyl)pyruvate <=> 2-Hydroxy-3-(4-hydroxyphenyl)propenoate (R03342, EC 5.3.2.1). Catalysed by phenylpyruvate tautomerase: 125029606.
* 4-Hydroxyphenylacetaldehyde <=> 4-Hydroxyphenylacetate. 4-Hydroxyphenylacetaldehyde + NAD+ + H2O <=> 4-Hydroxyphenylacetate + NADH + H+ (R02695, EC 1.2.1.5). Catalysed by aldehyde dehydrogenase (NAD(P)+): 125029556, 125031807, 125036515.
* 4-Hydroxyphenylacetaldehyde <=> 4-Hydroxyphenylacetate. 4-Hydroxyphenylacetaldehyde + NADP+ + H2O <=> 4-Hydroxyphenylacetate + NADPH + H+ (R02697, EC 1.2.1.5). Catalysed by aldehyde dehydrogenase (NAD(P)+): 125029556, 125031807, 125036515.
* Caffeate <=> Caffeoyl-CoA. ATP + Caffeate + CoA <=> AMP + Diphosphate + Caffeoyl-CoA (R01943, EC 6.2.1.12). Catalysed by 4-coumarate--CoA ligase: 125028934, 125034560, 125035311, 125036518.
* Ferulate <=> Feruloyl-CoA. ATP + Ferulate + CoA <=> AMP + Diphosphate + Feruloyl-CoA (R02194, EC 6.2.1.12). Catalysed by 4-coumarate--CoA ligase: 125028934, 125034560, 125035311, 125036518.
* Sinapate <=> Sinapoyl-CoA. ATP + Sinapate + CoA <=> AMP + Diphosphate + Sinapoyl-CoA (R02221, EC 6.2.1.12). Catalysed by 4-coumarate--CoA ligase: 125028934, 125034560, 125035311, 125036518.
* 5-Hydroxyferulic acid <=> 5-Hydroxyferuloyl-CoA. 5-Hydroxyferulic acid + CoA + ATP <=> 5-Hydroxyferuloyl-CoA + AMP + Diphosphate (R06583, EC 6.2.1.12). Catalysed by 4-coumarate--CoA ligase: 125028934, 125034560, 125035311, 125036518.
* 4-Coumaryl alcohol <=> p-Hydroxyphenyl lignin (R04007, EC 1.11.1.7). Catalysed by peroxiredoxin 6: Prx6a (125031818).
* Coniferyl alcohol <=> Guaiacyl lignin (R02596, EC 1.11.1.7). Catalysed by peroxiredoxin 6: Prx6a.
* Sinapyl alcohol <=> Syringyl lignin (R03919, EC 1.11.1.7). Catalysed by peroxiredoxin 6: Prx6a.
* 2,3-Bisphospho-D-glycerate <=> 2-Phospho-D-glycerate. 2,3-Bisphospho-D-glycerate + H2O <=> 2-Phospho-D-glycerate + Orthophosphate (R09532, EC 3.1.3.80). Catalysed by multiple inositol-polyphosphate phosphatase / 2,3-bisphosphoglycerate 3-phosphatase: 125024540, 125029084, 125035975, 125043727, 125044336.
* D-Ribulose 5-phosphate <=> D-Ribulose. ATP + D-Ribulose <=> ADP + D-Ribulose 5-phosphate (R01526, EC 2.7.1.47). Catalysed by D-ribulokinase: 125037028.
* GTP <=> GMP. GTP + H2O <=> GMP + Diphosphate (R00426, EC 3.6.1.9). Catalysed by ectonucleotide pyrophosphatase/phosphodiesterase family member 1/3: 125026369, 125033296, 125038178, 125040712.
* GMP <=> GDP. GDP + H2O <=> GMP + Orthophosphate (R00328, EC 3.6.1.5, 3.6.1.6). Catalysed by apyrase: 125025655; ectonucleoside triphosphate diphosphohydrolase 5/6: 125046929; soluble calcium-activated nucleotidase 1: 125043799.
* GDP <=> GTP. GTP + H2O <=> GDP + Orthophosphate (R00335, EC 3.6.1.5). Catalysed by apyrase: 125025655.
* Guanosine 3',5'-bis(diphosphate) <=> GDP. Guanosine 3',5'-bis(diphosphate) + H2O <=> GDP + Diphosphate (R00336, EC 3.1.7.2). Catalysed by guanosine-3',5'-bis(diphosphate) 3'-pyrophosphohydrolase: Mesh1 (125039508).
* GDP <=> GTP. GTP + Pyruvate <=> GDP + Phosphoenolpyruvate (R00430, EC 2.7.1.40). Catalysed by pyruvate kinase: 125028931.
* GTP <=> 3',5'-Cyclic GMP. GTP <=> 3',5'-Cyclic GMP + Diphosphate (R00434, EC 4.6.1.1, 4.6.1.2). Catalysed by guanylate cyclase, other: 125028309, 125029567, 125035949; adenylate cyclase 1: 125036314; adenylate cyclase 2: 125027067, 125042258; adenylate cyclase 3: 125044069; adenylate cyclase 6: 125032896; adenylate cyclase 8: 125043001; adenylate cyclase 9: Ac13E (125046997); guanylate cyclase soluble subunit alpha: Gycalpha99B (125042427); guanylate cyclase soluble subunit beta: Gycbeta100B (125042429).
* 3',5'-Cyclic GMP <=> GMP. 3',5'-Cyclic GMP + H2O <=> GMP (R01234, EC 3.1.4.17, 3.1.4.35). Catalysed by cGMP-inhibited 3',5'-cyclic phosphodiesterase B: 125036917; dual 3',5'-cyclic-AMP and -GMP phosphodiesterase 11: 125042367, 125047014; calcium/calmodulin-dependent 3',5'-cyclic nucleotide phosphodiesterase: 125032662; high affinity cGMP-specific 3',5'-cyclic phosphodiesterase 9: 125044909; cGMP-dependent 3',5'-cyclic phosphodiesterase: 125040404.
* Guanine <=> GMP. GMP + Diphosphate <=> Guanine + 5-Phospho-alpha-D-ribose 1-diphosphate (R01229, EC 2.4.2.8). Catalysed by hypoxanthine phosphoribosyltransferase: 125032863.
* Xanthine <=> Xanthosine 5'-phosphate. Xanthosine 5'-phosphate + Diphosphate <=> Xanthine + 5-Phospho-alpha-D-ribose 1-diphosphate (R02142, EC 2.4.2.8). Catalysed by hypoxanthine phosphoribosyltransferase: 125032863.
* Xanthosine 5'-phosphate <=> Xanthosine. Xanthosine 5'-phosphate + H2O <=> Xanthosine + Orthophosphate (R02719, EC 3.1.3.5). Catalysed by 5'-nucleotidase: Nt5b, 125044613.
* Xanthosine <=> Xanthine. Xanthosine + Orthophosphate <=> Xanthine + alpha-D-Ribose 1-phosphate (R02297, EC 2.4.2.1). Catalysed by purine-nucleoside phosphorylase: 125033950.
* 1,7-Dimethylxanthine <=> 1,7-Dimethyluric acid. 1,7-Dimethylxanthine + Oxygen + H2O <=> 1,7-Dimethyluric acid + Hydrogen peroxide (R07977, EC 1.17.3.2). Catalysed by xanthine dehydrogenase/oxidase: 125030592, 125030783, 125042430, 125042725, 125045715, 125045892, 125045928, 125046051, 125047242.
* dGTP <=> dGMP. dGTP + H2O <=> dGMP + Diphosphate (R01855, EC 3.6.1.-). Catalysed by XTP/dITP diphosphohydrolase: 125026574.
* Deoxyguanosine <=> dGMP. dGMP + H2O <=> Deoxyguanosine + Orthophosphate (R01968, EC 3.1.3.5, 3.1.3.89). Catalysed by 5'-nucleotidase: Nt5b, 125044613; 5'-deoxynucleotidase: 125033544.
* Deoxyguanosine <=> Guanine. Deoxyguanosine + Orthophosphate <=> Guanine + 2-Deoxy-D-ribose 1-phosphate (R01969, EC 2.4.2.1). Catalysed by purine-nucleoside phosphorylase: 125033950.
* Dihydrofolate <=> Folate. Dihydrofolate + NAD+ <=> Folate + NADH + H+ (R02235, EC 1.5.1.3). Catalysed by dihydrofolate reductase: Dhfr.
* Folate <=> Tetrahydrofolate. Tetrahydrofolate + 2 NAD+ <=> Folate + 2 NADH + 2 H+ (R00937, EC 1.5.1.3). Catalysed by dihydrofolate reductase: Dhfr.
* Tetrahydrofolate <=> 10-Formyltetrahydrofolate. 10-Formyltetrahydrofolate + NADP+ + H2O <=> Tetrahydrofolate + CO2 + NADPH + H+ (R00941, EC 1.5.1.6). Catalysed by formyltetrahydrofolate dehydrogenase: 125045866.
* 5,10-Methylenetetrahydrofolate <=> 5-Methyltetrahydrofolate. 5-Methyltetrahydrofolate + NADP+ <=> 5,10-Methylenetetrahydrofolate + NADPH + H+ (R01224, EC 1.5.1.53). Catalysed by methylenetetrahydrofolate reductase (NADPH): 125024515.
* Tetrahydrofolate <=> Folinic acid. Folinic acid + L-Glutamate <=> Tetrahydrofolate + N-Formyl-L-glutamate (R03189, EC 2.1.2.5). Catalysed by glutamate formiminotransferase / formiminotetrahydrofolate cyclodeaminase: 125029752.
* Folinic acid <=> 5,10-Methenyltetrahydrofolate. ATP + Folinic acid + H+ <=> ADP + Orthophosphate + 5,10-Methenyltetrahydrofolate (R02301, EC 6.3.3.2). Catalysed by 5-formyltetrahydrofolate cyclo-ligase: Mthfs (125033482).
* 5,10-Methenyltetrahydrofolate <=> 5-Formiminotetrahydrofolate. 5-Formiminotetrahydrofolate + H+ <=> 5,10-Methenyltetrahydrofolate + Ammonia (R02302, EC 4.3.1.4). Catalysed by glutamate formiminotransferase / formiminotetrahydrofolate cyclodeaminase: 125029752.
* Tetrahydrofolate <=> 10-Formyltetrahydrofolate. L-Methionyl-tRNA + 10-Formyltetrahydrofolate <=> Tetrahydrofolate + N-Formylmethionyl-tRNA (R03940, EC 2.1.2.9). Catalysed by methionyl-tRNA formyltransferase: 125039587.
* Tetrahydrofolate <=> 5,10-Methenyltetrahydrofolate. 5'-Phosphoribosylglycinamide + 5,10-Methenyltetrahydrofolate + H2O <=> 5'-Phosphoribosyl-N-formylglycinamide + Tetrahydrofolate (R04326, EC 2.1.2.2). Catalysed by phosphoribosylamine--glycine ligase / phosphoribosylglycinamide formyltransferase / phosphoribosylformylglycinamidine cyclo-ligase: Gart.
* Folate <=> Tetrahydrofolate. Tetrahydrofolate + 2 NADP+ <=> Folate + 2 NADPH + 2 H+ (R00940, EC 1.5.1.3). Catalysed by dihydrofolate reductase: Dhfr.
* Dihydrofolate <=> Folate. Dihydrofolate + NADP+ <=> Folate + NADPH + H+ (R02236, EC 1.5.1.3). Catalysed by dihydrofolate reductase: Dhfr.
* Methanethiol <=> Hydrogen sulfide. Methanethiol + Oxygen + H2O <=> Hydrogen sulfide + Formaldehyde + Hydrogen peroxide (R01851, EC 1.8.3.4). Catalysed by methanethiol oxidase: 125045820.
* ADP <=> AMP. ADP + H2O <=> AMP + Orthophosphate (R00122, EC 3.6.1.5). Catalysed by apyrase: 125025655.
* AMP <=> Adenosine. ATP + Adenosine <=> ADP + AMP (R00185, EC 2.7.1.20). Catalysed by adenosine kinase: 125036030, Adk2 (125038188).
* Adenosine <=> Adenine. Adenosine + Orthophosphate <=> Adenine + alpha-D-Ribose 1-phosphate (R01561, EC 2.4.2.1). Catalysed by purine-nucleoside phosphorylase: 125033950.
* AMP <=> Adenine. AMP + Diphosphate <=> Adenine + 5-Phospho-alpha-D-ribose 1-diphosphate (R00190, EC 2.4.2.7). Catalysed by adenine phosphoribosyltransferase: Aprt (125047075).
* ATP <=> AMP. ATP + H2O <=> AMP + Diphosphate (R00087, EC 3.6.1.9). Catalysed by ectonucleotide pyrophosphatase/phosphodiesterase family member 1/3: 125026369, 125033296, 125038178, 125040712.
* ATP <=> 3',5'-Cyclic AMP. ATP <=> 3',5'-Cyclic AMP + Diphosphate (R00089, EC 4.6.1.1). Catalysed by adenylate cyclase 1: 125036314; adenylate cyclase 2: 125027067, 125042258; adenylate cyclase 3: 125044069; adenylate cyclase 6: 125032896; adenylate cyclase 8: 125043001; adenylate cyclase 9: Ac13E.

Name of this pathway: Metabolic pathways - Penaeus chinensis (fleshy prawn)
KEGG pathway pchn01100
